Path2Models BMID000000140337: Pyrimidine metabolism
Organism: Paracoccus denitrificans (strain Pd 1222)
71 reactions and 89 genes.
The model assigns no subsystems; reactions are grouped by the KEGG pathway of their KEGG reaction, so a group may be only a fragment of its pathway. Arrows are two-way because the pipeline did not curate directions.

1. ATP:UMP phosphotransferase (MNXR56029_i), EC 2.7.4.14, 2.7.4.22, 2.7.4.25, 2.7.4.4
   UDP + ADP <-> ATP + UMP(2-)  (intracellular)
   Genes: Pden_3993 or Pden_3784 or MetaCyc_GCVQ_4036_MONOMER or MetaCyc_GCVQ_3827_MONOMER
   KEGG R00158

2. UMP:diphosphate phospho-alpha-D-ribosyltransferase (MNXR56037_i), EC 2.4.2.9
   uracil + 5-phosphoribosyl diphosphate <-> diphosphate(3-) + UMP(2-)  (intracellular)
   Genes: Pden_2219 or MetaCyc_GCVQ_2259_MONOMER
   KEGG R00966

3. Orotidine-5'-phosphate:diphosphate phospho-alpha-D-ribosyl-transferase (MNXR55810_i), EC 2.4.2.10
   orotate + 5-phosphoribosyl diphosphate <-> diphosphate(3-) + orotidine 5'-phosphate(3-)  (intracellular)
   Genes: Pden_4468 or MetaCyc_GCVQ_4511_MONOMER
   KEGG R01870

4. orotidine-5'-phosphate carboxy-lyase (UMP-forming) (MNXR3967_i), EC 4.1.1.23
   H(+) + orotidine 5'-phosphate(3-) <-> CO(2) + UMP(2-)  (intracellular)
   Genes: Pden_0060 or MetaCyc_GCVQ_61_MONOMER
   KEGG R00965

5. N-Carbamoyl-beta-alanine amidohydrolase (MNXR5290_i), EC 3.5.1.6
   2 H(+) + H2O + N-carbamoyl-beta-alaninate <-> CO(2) + beta-alanine zwitterion + NH4(+)  (intracellular)
   KEGG R00905

6. CTP aminohydrolase (MNXR1476_i), EC 3.5.4.13
   H(+) + H2O + CTP(3-) <-> UTP (3-) + NH4(+)  (intracellular)
   Genes: Pden_1865
   KEGG R00568

7. UTP:ammonia ligase (ADP-forming) (MNXR1317_i), EC 6.3.4.2
   2 H(+) + CTP(3-) + ADP + phosphate <-> UTP (3-) + NH4(+) + ATP  (intracellular)
   Genes: Pden_3711
   KEGG R00571

8. Cytidine aminohydrolase (MNXR1374_i), EC 3.5.4.5
   H(+) + H2O + cytidine <-> NH4(+) + uridine  (intracellular)
   Genes: Pden_2223 or MetaCyc_GCVQ_2263_MONOMER
   KEGG R01878

9. dCTP aminohydrolase (MNXR1475_i), EC 3.5.4.13, 3.5.4.14
   H(+) + H2O + dCTP(3-) <-> NH4(+) + dUTP(3-)  (intracellular)
   Genes: Pden_1865 or MetaCyc_GCVQ_1892_MONOMER
   KEGG R02325

10. 2'-Deoxyuridine 5'-triphosphate:oxydized-thioredoxin 2'-oxidoreductase (MNXR4651_i), EC 1.17.4.2
   thioredoxin disulfide + H2O + dUTP(3-) <-> UTP (3-) + thioredoxin  (intracellular)
   Genes: Pden_2989
   KEGG R02023

11. 2'-Deoxyuridine 5'-diphosphate:oxidized-thioredoxin 2'-oxidoreductase (MNXR55892_i), EC 1.17.4.1
   thioredoxin + UDP <-> thioredoxin disulfide + H2O + dUDP  (intracellular)
   Genes: Pden_0951 or Pden_1384 or Pden_4377 or Pden_4378 or MetaCyc_GCVQ_4420_MONOMER or MetaCyc_GCVQ_4421_MONOMER or MetaCyc_GCVQ_1400_MONOMER
   KEGG R02018

12. ATP:dUDP phosphotransferase (MNXR55763_i), EC 2.7.4.6
   H(+) + ATP + dUDP <-> dUTP(3-) + ADP  (intracellular)
   Genes: Pden_1746
   KEGG R02331

13. dUTP nucleotidohydrolase (MNXR1816_i), EC 3.6.1.19, 3.6.1.23
   H2O + dUTP(3-) <-> H(+) + diphosphate(3-) + dUMP  (intracellular)
   Genes: Pden_1946 or Pden_0011 or MetaCyc_GCVQ_1976_MONOMER
   KEGG R02100

14. 5,10-methylenetetrahydrofolate,NADPH:dUMP C-methyltransferase (MNXR16754_i), EC 2.1.1.148
   H(+) + (6R)-5,10-methylenetetrahydrofolate + dUMP + NADPH <-> dTMP + NADP(+) + (6S)-5,6,7,8-tetrahydrofolate  (intracellular)
   Genes: Pden_0934 or MetaCyc_GCVQ_948_MONOMER
   KEGG R06613

15. ATP:dTMP phosphotransferase (MNXR55303_i), EC 2.7.4.12, 2.7.4.9
   dTDP + ADP <-> dTMP + ATP  (intracellular)
   Genes: Pden_2144 or MetaCyc_GCVQ_2184_MONOMER
   KEGG R02094

16. Thymidylate 5'-phosphohydrolase (MNXR3878_i), EC 3.1.3.35, 3.1.3.5
   H2O + dTMP <-> thymidine + phosphate  (intracellular)
   Genes: Pden_2731 or Pden_2882
   KEGG R01569

17. ATP:thymidine 5'-phosphotransferase (MNXR5091_i), EC 2.7.1.21
   H(+) + dTMP + ADP <-> ATP + thymidine  (intracellular)
   Genes: Pden_1744 or MetaCyc_GCVQ_1763_MONOMER
   KEGG R01567

18. thymidine:phosphate deoxy-alpha-D-ribosyltransferase (MNXR5093_i), EC 2.4.2.2, 2.4.2.4
   thymidine + phosphate <-> thymine + 2-deoxy-alpha-D-ribose 1-phosphate(2-)  (intracellular)
   Genes: Pden_2222 or MetaCyc_GCVQ_2262_MONOMER
   KEGG R01570

19. deoxyuridine:orthophosphate 2-deoxy-D-ribosyltransferase (MNXR1813_i), EC 2.4.2.1, 2.4.2.2, 2.4.2.23, 2.4.2.4
   2'-deoxyuridine + phosphate <-> uracil + 2-deoxy-alpha-D-ribose 1-phosphate(2-)  (intracellular)
   Genes: Pden_0524 or Pden_2222 or MetaCyc_GCVQ_2262_MONOMER
   KEGG R02484

20. uracil hydro-lyase (adding D-ribose 5-phosphate;pseudouridine-5'-phosphate-forming) (MNXR56054_i), EC 3.2.-.-, 4.2.1.70
   H2O + pseudouridine 5'-phosphate(2-) <-> uracil + D-ribose 5-phosphate  (intracellular)
   Genes: Pden_1813 or MetaCyc_GCVQ_2842_MONOMER or MetaCyc_GCVQ_2845_MONOMER
   KEGG R01055

21. Cytosine aminohydrolase (MNXR1306_i), EC 3.5.4.1
   H(+) + H2O + cytosine <-> NH4(+) + uracil  (intracellular)
   KEGG R00974

22. Deoxycytidine aminohydrolase (MNXR1478_i), EC 3.5.4.14, 3.5.4.5
   H(+) + H2O + 2'-deoxycytidine <-> NH4(+) + 2'-deoxyuridine  (intracellular)
   Genes: Pden_2223
   KEGG R02485

23. ATP:deoxyuridine 5'-phosphotransferase (MNXR1812_i), EC 2.7.1.21, 2.7.1.76
   H(+) + dUMP + ADP <-> ATP + 2'-deoxyuridine  (intracellular)
   Genes: Pden_1744 or MetaCyc_GCVQ_1763_MONOMER
   KEGG R02099

24. dCMP aminohydrolase (MNXR1461_i), EC 3.5.4.12, 3.5.4.14
   H(+) + H2O + dCMP(2-) <-> NH4(+) + dUMP  (intracellular)
   Genes: MetaCyc_GCVQ_4185_MONOMER or MetaCyc_GCVQ_4293_MONOMER
   KEGG R01663

25. ATP:dUMP phosphotransferase (MNXR56041_i), EC 2.7.4.14, 2.7.4.22, 2.7.4.25, 2.7.4.4, 2.7.4.9, 2.7.4.-
   dUDP + ADP <-> dUMP + ATP  (intracellular)
   Genes: Pden_2144
   KEGG R02098

26. 5,10-Methylenetetrahydrofolate:dUMP C-methyltransferase (MNXR5095_i), EC 2.1.1.45
   (6R)-5,10-methylenetetrahydrofolate + dUMP <-> dTMP + dihydrofolate(2-)  (intracellular)
   KEGG R02101

27. Uridine:phosphate alpha-D-ribosyltransferase (MNXR4548_i), EC 2.4.2.2, 2.4.2.3
   uridine + phosphate <-> uracil + alpha-D-ribose 1-phosphate(2-)  (intracellular)
   KEGG R01876

28. 5,6-Dihydrouracil:NADP+ oxidoreductase (MNXR1810_i), EC 1.3.1.1, 1.3.1.2
   H(+) + uracil + NADPH <-> NADP(+) + 5,6-dihydrouracil  (intracellular)
   KEGG R00978

29. 5,6-Dihydrouracil amidohydrolase (MNXR1580_i), EC 3.5.2.2
   H2O + 5,6-dihydrouracil <-> H(+) + N-carbamoyl-beta-alaninate  (intracellular)
   Genes: Pden_1112 or Pden_4616 or MetaCyc_GCVQ_4305_MONOMER or MetaCyc_GCVQ_4659_MONOMER or MetaCyc_GCVQ_1126_MONOMER
   KEGG R02269

30. NADPH:oxidized-thioredoxin oxidoreductase (MNXR5117_i), EC 1.6.4.5, 1.8.1.9
   H(+) + thioredoxin disulfide + NADPH <-> thioredoxin + NADP(+)  (intracellular)
   Genes: Pden_2208 or MetaCyc_GCVQ_1345_MONOMER or MetaCyc_GCVQ_2248_MONOMER
   KEGG R02016

31. 5,6-Dihydrothymine:NADP+ oxidoreductase (MNXR1811_i), EC 1.3.1.2
   H(+) + thymine + NADPH <-> NADP(+) + 5,6-dihydrothymine  (intracellular)
   KEGG R01415

32. 5,6-Dihydrothymine amidohydrolase (MNXR55230_i), EC 3.5.2.2
   H2O + 5,6-dihydrothymine <-> H(+) + 3-ureido-isobutyrate  (intracellular)
   Genes: Pden_1112 or Pden_4616 or MetaCyc_GCVQ_4305_MONOMER or MetaCyc_GCVQ_4659_MONOMER or MetaCyc_GCVQ_1126_MONOMER
   KEGG R03055

33. 2'-Deoxyuridine 5'-triphosphate:oxydized-thioredoxin 2'-oxidoreductase (MNXR4649_i), EC 1.17.4.2
   thioredoxin + CTP(3-) <-> thioredoxin disulfide + H2O + dCTP(3-)  (intracellular)
   Genes: Pden_2989
   KEGG R02022

34. ATP:dCDP phosphotransferase (MNXR55764_i), EC 2.7.4.6
   H(+) + ATP + dCDP <-> dCTP(3-) + ADP  (intracellular)
   Genes: Pden_1746 or MetaCyc_GCVQ_1765_MONOMER
   KEGG R02326

35. Deoxycytidine triphosphate:DNA deoxynucleotidyltransferase (DNA-directed) (MNXR14584_i), EC 2.7.7.7
   diphosphate(3-) + DNA <-> dCTP(3-) + DNA  (intracellular)
   Genes: Pden_0342 or Pden_0449 or Pden_0904 or Pden_0970 or Pden_1762 or Pden_1853 or Pden_2145 or Pden_2767 or Pden_2815 or Pden_2834 or Pden_3649 or Pden_4556 or Pden_5114
   KEGG R00377

36. deoxythymidine triphosphate:DNA deoxynucleotidyltransferase (DNA-directed) (MNXR14585_i), EC 2.7.7.7
   diphosphate(3-) + DNA <-> dTTP(3-) + DNA  (intracellular)
   Genes: Pden_0342 or Pden_0449 or Pden_0904 or Pden_0970 or Pden_1762 or Pden_1853 or Pden_2145 or Pden_2767 or Pden_2815 or Pden_2834 or Pden_3649 or Pden_4556 or Pden_5114
   KEGG R00378

37. ATP:dTDP phosphotransferase (MNXR55761_i), EC 2.7.4.6
   H(+) + dTDP + ATP <-> dTTP(3-) + ADP  (intracellular)
   Genes: Pden_1746 or MetaCyc_GCVQ_1765_MONOMER
   KEGG R02093

38. 2'-Deoxycytidine diphosphate:oxidized-thioredoxin 2'-oxidoreductase (MNXR55890_i), EC 1.17.4.1
   thioredoxin + CDP <-> thioredoxin disulfide + H2O + dCDP  (intracellular)
   Genes: Pden_0951 or Pden_1384 or Pden_4377 or Pden_4378 or MetaCyc_GCVQ_965_MONOMER
   KEGG R02024

39. ATP:dCMP phosphotransferase (MNXR55188_i), EC 2.7.4.14, 2.7.4.25, 2.7.4.-
   dCDP + ADP <-> dCMP(2-) + ATP  (intracellular)
   Genes: Pden_3784 or MetaCyc_GCVQ_3827_MONOMER
   KEGG R01665

40. 2'-Deoxycytidine 5'-monophosphate phosphohydrolase (MNXR3876_i), EC 3.1.3.-, 3.1.3.5
   H2O + dCMP(2-) <-> 2'-deoxycytidine + phosphate  (intracellular)
   Genes: Pden_2731 or Pden_2882
   KEGG R01664

41. dCDP nucleotidohydrolase (MNXR55753_i), EC 3.6.1.12, 3.6.1.15, 3.6.1.19, 3.6.1.6, 3.6.1.9
   H2O + dCDP <-> H(+) + dCMP(2-) + phosphate  (intracellular)
   Genes: Pden_3784
   KEGG R01667

42. UTP:RNA uridylyltransferase (MNXR59158_i), EC 2.7.7.48, 2.7.7.52, 2.7.7.6
   diphosphate(3-) + A 3'-phosphopolynucleotide <-> UTP (3-) + A 3'-phosphopolynucleotide  (intracellular)
   Genes: Pden_0747 or Pden_0749 or Pden_0784 or Pden_1401
   KEGG R00443

43. polyribonucleotide:phosphate uridylyltransferase (MNXR59153_i), EC 2.7.7.8
   UDP + A 3'-phosphopolynucleotide <-> A 3'-phosphopolynucleotide + phosphate  (intracellular)
   Genes: Pden_2759
   KEGG R00438

44. CTP:RNA cytidylyltransferase (DNA-directed) (MNXR59157_i), EC 2.7.7.48, 2.7.7.6
   A 3'-phosphopolynucleotide + CTP(3-) <-> diphosphate(3-) + A 3'-phosphopolynucleotide  (intracellular)
   Genes: Pden_0747 or Pden_0749 or Pden_0784 or Pden_1401
   KEGG R00442

45. polyribonucleotide:phosphate cytidylyltransferase (MNXR59155_i), EC 2.7.7.8
   CDP + A 3'-phosphopolynucleotide <-> A 3'-phosphopolynucleotide + phosphate  (intracellular)
   Genes: Pden_2759
   KEGG R00440

46. Uridine triphosphate pyrophosphohydrolase (MNXR3903_i), EC 3.1.3.31, 3.1.4.1, 3.6.1.19, 3.6.1.23, 3.6.1.8, 3.6.1.9
   H(+) + diphosphate(3-) + UMP(2-) <-> UTP (3-) + H2O  (intracellular)
   Genes: Pden_1418 or Pden_0011
   KEGG R00662

47. ATP:UDP phosphotransferase (MNXR55759_i), EC 2.7.4.6
   H(+) + UDP + ATP <-> UTP (3-) + ADP  (intracellular)
   Genes: Pden_1746 or MetaCyc_GCVQ_1765_MONOMER
   KEGG R00156

48. UTP:L-glutamine amido-ligase (ADP-forming) (MNXR32700_i), EC 6.3.4.2
   2 H(+) + CTP(3-) + ADP + L-glutamate + phosphate <-> UTP (3-) + H2O + ATP + L-glutamine zwitterion  (intracellular)
   Genes: Pden_3711 or MetaCyc_GCVQ_3754_MONOMER
   KEGG R00573

49. hydrogen-carbonate:L-glutamine amido-ligase (ADP-forming, carbamate-phosphorylating) (MNXR33037_i), EC 6.3.5.5
   H2O + 2 ATP + L-glutamine zwitterion + bicarbonate <-> 2 H(+) + carbamoyl phosphate(2-) + 2 ADP + L-glutamate + phosphate  (intracellular)
   Genes: Pden_1879 or Pden_2165 or MetaCyc_GCVQ_3682_MONOMER or MetaCyc_GCVQ_3727_MONOMER or MetaCyc_GCVQ_329_MONOMER or MetaCyc_GCVQ_1907_MONOMER or MetaCyc_GCVQ_2205_MONOMER
   KEGG R00575

50. carbamoyl-phosphate:L-aspartate carbamoyltransferase (MNXR856_i), EC 2.1.3.2
   H(+) + N-carbamoyl-L-aspartate(2-) + phosphate <-> carbamoyl phosphate(2-) + L-aspartate(1-)  (intracellular)
   Genes: Pden_2555 or MetaCyc_GCVQ_2596_MONOMER
   KEGG R01397

51. UTP phosphohydrolase (MNXR55756_i), EC 3.1.3.31, 3.1.3.8, 3.6.1.15, 3.6.1.28, 3.6.1.3, 3.6.1.39, 3.6.1.5, 3.6.1.6, 3.6.1.9, 3.6.3.44, 3.6.4.1, 3.6.4.12, 3.6.4.13, 3.6.4.2, 3.6.4.8, 3.6.4.9
   H(+) + H(+) + UDP + phosphate <-> UTP (3-) + H2O  (intracellular)
   KEGG R00159

52. CTP diphosphohydrolase (diphosphate-forming) (MNXR3899_i), EC 3.6.1.-, 3.6.1.19, 3.6.1.8
   H2O + CTP(3-) <-> H(+) + diphosphate(3-) + CMP  (intracellular)
   Genes: Pden_1418
   KEGG R00515

53. Uridine 5'-monophosphate phosphohydrolase (MNXR3875_i), EC 3.1.3.1, 3.1.3.2, 3.1.3.25, 3.1.3.31, 3.1.3.5, 3.1.4.16
   H2O + UMP(2-) <-> uridine + phosphate  (intracellular)
   Genes: Pden_2731 or Pden_2882
   KEGG R00963

54. GTP:uridine 5'-phosphotransferase (MNXR56043_i), EC 2.7.1.48
   H(+) + uridine + GTP <-> H(+) + GDP(2-) + UMP(2-)  (intracellular)
   KEGG R00968

55. GTP:cytidine 5'-phosphotransferase (MNXR55181_i), EC 2.7.1.-, 2.7.1.48
   H(+) + cytidine + GTP <-> H(+) + GDP(2-) + CMP  (intracellular)
   KEGG R00517

56. UDP-glucose glucophosphohydrolase (MNXR39729_i), EC 3.6.1.45, 3.6.1.8, 3.6.1.9
   H2O + UDP-D-glucose(2-) <-> 2 H(+) + UMP(2-) + alpha-D-glucose 1-phosphate(2-)  (intracellular)
   Genes: Pden_1418
   KEGG R00287

57. ATP:uridine 5'-phosphotransferase (MNXR5306_i), EC 2.7.1.48
   H(+) + ADP + UMP(2-) <-> uridine + ATP  (intracellular)
   KEGG R00964

58. UDP phosphohydrolase (MNXR55754_i), EC 3.1.3.31, 3.6.1.15, 3.6.1.22, 3.6.1.42, 3.6.1.5, 3.6.1.6, 3.6.1.9, 3.6.4.9
   UDP + H2O <-> H(+) + UMP(2-) + phosphate  (intracellular)
   KEGG R00155

59. (S)-dihydroorotate:fumarate oxidoreductase (MNXR9364_i), EC 1.3.98.1
   orotate + succinate(2-) <-> (S)-dihydroorotate + fumarate(2-)  (intracellular)
   Genes: Pden_2884 or MetaCyc_GCVQ_2926_MONOMER or MetaCyc_GCVQ_3526_MONOMER
   KEGG R01867

60. (S)-dihydroorotate amidohydrolase (MNXR1576_i), EC 3.5.2.3
   H2O + (S)-dihydroorotate <-> H(+) + N-carbamoyl-L-aspartate(2-)  (intracellular)
   Genes: Pden_2554 or Pden_4467 or MetaCyc_GCVQ_4510_MONOMER
   KEGG R01993

61. (S)-dihydroorotate:quinone oxidoreductase (MNXR59294_i), EC 1.3.5.2
   orotate + a quinol <-> a quinone + (S)-dihydroorotate  (intracellular)
   Genes: Pden_2884
   KEGG R01868

62. (S)-dihydroorotate:NAD+ oxidoreductase (MNXR5700_i), EC 1.3.1.14, 1.3.3.2, 1.3.99.11
   H(+) + NADH(2-) + orotate <-> (S)-dihydroorotate + NAD(+)  (intracellular)
   Genes: Pden_2884 or MetaCyc_GCVQ_2926_MONOMER or MetaCyc_GCVQ_3526_MONOMER
   KEGG R01869

63. Cytidine-5'-monophosphate phosphohydrolase (MNXR3877_i), EC 3.1.3.1, 3.1.3.2, 3.1.3.5
   H2O + CMP <-> cytidine + phosphate  (intracellular)
   Genes: Pden_2731 or Pden_2882
   KEGG R00511

64. ATP:cytidine 5'-phosphotransferase (MNXR1376_i), EC 2.7.1.-, 2.7.1.48, 2.7.1.76
   H(+) + CMP + ADP <-> ATP + cytidine  (intracellular)
   KEGG R00513

65. 2',3'-Cyclic UMP 3'-nucleotidohydrolase (MNXR34_i), EC 3.1.4.16
   H2O + 2',3'-cyclic UMP <-> H(+) + 3'-UMP  (intracellular)
   Genes: Pden_1811
   KEGG R03538

66. 2',3'-Cyclic CMP 3'-nucleotidohydrolase (MNXR35_i), EC 3.1.4.16
   H2O + 2',3'-cyclic CMP <-> H(+) + 3'-CMP  (intracellular)
   Genes: Pden_1811
   KEGG R03929

67. ATP:pseudouridine 5'-phosphotransferase (MNXR8046_i), EC 2.7.1.83
   H(+) + pseudouridine 5'-phosphate(2-) + ADP <-> ATP + pseudouridine  (intracellular)
   KEGG R03315

68. ATP:CDP phosphotransferase (MNXR55760_i), EC 2.7.4.3, 2.7.4.6
   H(+) + CDP + ATP <-> CTP(3-) + ADP  (intracellular)
   Genes: Pden_1746 or MetaCyc_GCVQ_1765_MONOMER
   KEGG R00570

69. CTP phosphohydrolase (MNXR55788_i), EC 3.1.3.2, 3.1.3.8, 3.1.4.16, 3.1.4.37, 3.6.1.15, 3.6.1.28, 3.6.1.3, 3.6.1.5, 3.6.1.6, 3.6.1.9, 3.6.3.44, 3.6.4.1, 3.6.4.12, 3.6.4.13, 3.6.4.2, 3.6.4.8, 3.6.4.9
   H2O + CTP(3-) <-> H(+) + CDP + phosphate  (intracellular)
   KEGG R00569

70. ATP:CMP phosphotransferase (MNXR55182_i), EC 2.7.4.14, 2.7.4.25, 2.7.4.3
   CDP + ADP <-> ATP + CMP  (intracellular)
   Genes: Pden_3784 or MetaCyc_GCVQ_3827_MONOMER
   KEGG R00512

71. CDP phosphohydrolase (MNXR59079_i), EC 3.1.3.2, 3.1.3.31, 3.1.4.16, 3.1.4.37, 3.6.1.15, 3.6.1.5, 3.6.1.6, 3.6.1.9, 3.6.4.9
   H2O + CDP <-> H(+) + CMP + phosphate  (intracellular)
   KEGG R00514